One subsystem of Pseudomonas putida GB-1 (ModelSEED/ProjectNotebooks), a genome-scale metabolic model of Pseudomonas putida: 10 reactions and 14 genes.
The model file names no subsystems; reactions are grouped by the subsystem or pathway that their identifiers have in BiGG, VMH, KEGG or MetaCyc, so a group may be only a fragment of its pathway.

reaction | equation | compartment | EC | gene rule | PMID
L-Malate glyoxylate-lyase (CoA-acetylating) | Acetyl-CoA + Glyoxalate + H2O -> CoA + H+ + L-Malate | cytosol | 2.3.3.9, 4.1.3.2 | peg_379 | -
(S)-Malate:(acceptor) oxidoreductase | FAD + L-Malate <-> Oxaloacetate + FADH2 | cytosol | 1.1.5.4 | peg_4115 or peg_2829 or peg_786 or peg_1648 | -
Orthophosphate:oxaloacetate carboxyl-lyase (phosphorylating) | 2 H+ + Phosphate + Oxaloacetate <-> Phosphoenolpyruvate + H2O + CO2 | cytosol | 4.1.1.31 | peg_1102 | -
(S)-Malate:NADP+ oxidoreductase(oxaloacetate-decarboxylating) | NADP + L-Malate -> NADPH + Pyruvate + CO2 | cytosol | 1.1.1.40 | peg_1752 or peg_5103 | -
(R)-Lactate:NAD+ oxidoreductase | D-Lactate + NAD <-> Pyruvate + H+ + NADH | cytosol | 1.1.1.28 | peg_1242 | -
(S)-Lactate:ferricytochrome-c 2-oxidoreductase | 2 Cytochrome c3+ + L-Lactate <-> Pyruvate + 2 Cytochrome c2+ + 2 H+ | cytosol | 1.1.2.3 | peg_4707 | -
ATP:pyruvate,water phosphotransferase | Pyruvate + H2O + ATP -> Phosphoenolpyruvate + H+ + Phosphate + AMP | cytosol | 2.7.9.2 | peg_1582 | -
(R)-S-Lactoylglutathione methylglyoxal-lyase (isomerizing) | (R)-S-Lactoylglutathione <-> GSH + 2-Oxopropanal | cytosol | 4.4.1.5 | peg_2122 | -
S-(2-Hydroxyacyl)glutathione hydrolase | (R)-S-Lactoylglutathione + H2O -> GSH + H+ + D-Lactate | cytosol | 3.1.2.6 | peg_3690 | -
(S)-lactaldehyde:NAD+ oxidoreductase | L-Lactaldehyde + H2O + NAD <-> L-Lactate + 2 H+ + NADH | cytosol | 1.2.1.-, 1.2.1.21, 1.2.1.22 | peg_3234 | -

Subsystem: Pyruvate metabolism